# Cardiolipin Biosynthesis CL(i-13:0/18:0/i-18:0/23:0) (SMP0240133)

Organism: Homo sapiens
Category: Metabolite Pathway / Metabolic

## Reactions among these elements
1. Dihydroxyacetone phosphate + NADH => Glycerol 3-phosphate + NAD; enzyme: Glycerol-3-phosphate dehydrogenase [NAD(+)], cytoplasmic (GPD1)
2. Isotridecanoyl-CoA + Glycerol 3-phosphate => Coenzyme A + LysoPA(i-13:0/0:0); enzyme: Glycerol-3-phosphate acyltransferase (GPAM)

## Proteins
Glycerol-3-phosphate dehydrogenase [NAD(+)], cytoplasmic (GPD1, P21695); 1-Acyl-sn-glycerol-3-phosphate acyltransferase epsilon (AGPAT5, Q9NUQ2); Phosphatidate cytidylyltransferase 2 (CDS2, O95674); CDP-diacylglycerol--glycerol-3-phosphate 3-phosphatidyltransferase, mitochondrial (PGS1, Q32NB8); Phosphatidylglycerophosphatase and protein-tyrosine phosphatase 1 (PTPMT1, Q8WUK0); Cardiolipin synthase (CRLS1, Q9UJA2); Glycerol-3-phosphate acyltransferase

## Genes in the diagram
GPAM

## Metabolites
Coenzyme A; Cytidine monophosphate; Cytidine triphosphate; Dihydroxyacetone phosphate; Glycerol 3-phosphate; Hydrogen Ion; Isotridecanoyl-CoA; LysoPA(i-13:0/0:0); NAD; NADH; PG(16:0/16:0); Phosphate; Pyrophosphate; Stearoyl-CoA; Water

## Summary
Cardiolipin (CL) is an important component of the inner mitochondrial membrane where it constitutes about 20% of the total lipid composition. It is essential for the optimal function of numerous enzymes that are involved in mitochondrial energy metabolism (Wikipedia). Cardiolipin biosynthesis occurs mainly in the mitochondria, but there also exists an alternative synthesis route for CDP-diacylglycerol that takes place in the endoplasmic reticulum. This second route may supplement this pathway. All membrane-localized enzymes are coloured dark green in the image. First, dihydroxyacetone phosphate (or glycerone phosphate) from glycolysis is used by the cytosolic enzyme glycerol-3-phosphate dehydrogenase [NAD(+)] to synthesize sn-glycerol 3-phosphate. Second, the mitochondrial outer membrane enzyme glycerol-3-phosphate acyltransferase esterifies an acyl-group to the sn-1 position of sn-glycerol 3-phosphate to form 1-acyl-sn-glycerol 3-phosphate (lysophosphatidic acid or LPA). Third, the enzyme 1-acyl-sn-glycerol-3-phosphate acyltransferase converts LPA into phosphatidic acid (PA or 1,2-diacyl-sn-glycerol 3-phosphate) by esterifying an acyl-group to the sn-2 position of the glycerol backbone. PA is then transferred to the inner mitochondrial membrane to continue cardiolipin synthesis. Fourth, magnesium-dependent phosphatidate cytidylyltransferase catalyzes the conversion of PA into CDP-diacylglycerol. Fifth, CDP-diacylglycerol--glycerol-3-phosphate 3-phosphatidyltransferase synthesizes phosphatidylglycerophosphate (PGP). Sixth, phosphatidylglycerophosphatase and protein-tyrosine phosphatase dephosphorylates PGP to form phosphatidylglycerol (PG). Last, cardiolipin synthase catalyzes the synthesis of cardiolipin by transferring a phosphatidyl group from a second CDP-diacylglycerol to PG. It requires a divalent metal cation cofactor.

## References
PMID 16678169, PMID 21173190, PMID 22409430, PMID 18238778, PMID 16460752, PMID 24549054, PMID 7772607, PMID 14702039, PMID 17974005